AGORA2 Acinetobacter baumannii AB 909 01 7: Nucleotide interconversion
Organism: Acinetobacter baumannii AB 909 01 7
56 reactions and 32 genes.

1. Adenylate Kinase (ADK1), EC 2.7.4.3
   AMP + ATP <-> 2 ADP  (cytosol)
   Genes: 1221269.3.1882_17.peg

2. adenylate kinase (Inorganic triphosphate) (ADK2), EC 2.7.4.3
   AMP + triphosphate(5-) <-> ADP + Diphosphate  (cytosol)
   Genes: B765_RS0109565

3. Adentylate Kinase (GTP) (ADK3), EC 2.7.4.10, 2.7.4.4
   AMP + GTP <-> ADP + GDP  (cytosol)
   Genes: 1221269.3.1882_17.peg

4. Adenylate Cyclase (ADNCYC), EC 4.6.1.1
   ATP -> 3,5-cyclic AMP(1-) + Diphosphate  (cytosol)
   Genes: (B765_RS0111085 or B765_RS0102085) or (B765_RS0102085 or B765_RS0111085)

5. ADPribose Diphosphatase (ADPRDP), EC 3.6.1.13
   ADPribose + H2O -> AMP + 2 H+ + alpha-D-Ribose 5-phosphate  (cytosol)
   Genes: B765_RS0104990

6. Adenylosuccinate Synthase (ADSS), EC 6.3.4.4
   L-aspartate + GTP + IMP -> N6-(1,2-Dicarboxyethyl)-AMP + GDP + 2 H+ + phosphate  (cytosol)
   Genes: 1221269.3.3188.peg

7. Ap4A hydrolase (AP4AH), EC 3.6.1.41
   P(1),P(4)-bis(5-adenosyl) tetraphosphate(4-) + H2O -> 2 ADP + 2 H+  (cytosol)
   Genes: B765_RS0103050

8. 3, 5-Bisphosphate Nucleotidase (BPNT), EC 3.1.3.7, 3.1.3.97
   H2O + adenosine 3,5-bismonophosphate(4-) -> AMP + phosphate  (cytosol)
   Genes: B765_RS0102135

9. Cytidylate Kinase (CMP) (CYTK1), EC 2.7.4.14, 2.7.4.25
   ATP + CMP <-> ADP + CDP  (cytosol)
   Genes: B765_RS0102260

10. adenylate kinase (CTP) (ADK5)
   AMP + CTP <-> ADP + CDP  (cytosol)
   Genes: 1221269.3.1882_17.peg

11. Nucleoside-Diphosphate Kinase (ATP:CDP) (NDPK3), EC 2.7.4.6
   ATP + CDP <-> ADP + CTP  (cytosol)
   Genes: B765_RS0107495

12. dCTP deaminase (DCTPD2), EC 3.5.4.13
   CTP + H2O + H+ -> Ammonium + UTP  (cytosol)
   Genes: B765_RS0113255

13. CTP Synthase (NH3) (CTPS1), EC 6.3.4.2
   ATP + Ammonium + UTP -> ADP + CTP + 2 H+ + phosphate  (cytosol)
   Genes: B765_RS0110310

14. Nucleoside-Diphosphate Kinase (ATP:UDP) (NDPK2), EC 2.7.4.6
   ATP + UDP <-> ADP + UTP  (cytosol)
   Genes: 1221269.3.1470_16.peg

15. Uridine triphosphate:AMP phosphotransferase (UTPATPT), EC 2.7.4.10
   AMP + UTP <-> ADP + UDP  (cytosol)
   Genes: 1221269.3.1882_17.peg

16. Ribonucleoside-Diphosphate Reductase (CDP) (RNDR3), EC 1.17.4.1
   CDP + Reduced thioredoxin -> dCDP + H2O + Oxidized thioredoxin  (cytosol)
   Genes: B765_RS0113040 or B765_RS0113050

17. adenylate kinase (dCTP) (ADK8)
   AMP + dCTP <-> ADP + dCDP  (cytosol)
   Genes: 1221269.3.1882_17.peg

18. Cytidylate Kinase (dCMP) (CYTK2), EC 2.7.4.13, 2.7.4.14, 2.7.4.25
   ATP + dCMP <-> ADP + dCDP  (cytosol)
   Genes: B765_RS0102260

19. Nucleoside-Diphosphate Kinase (ATP:dCDP) (NDPK7), EC 2.7.4.6
   ATP + dCDP <-> ADP + dCTP  (cytosol)
   Genes: B765_RS0107495

20. dCTP deaminase (DCTPD), EC 3.5.4.13
   dCTP + H2O + H+ -> dUTP + Ammonium  (cytosol)
   Genes: B765_RS0113255

21. adenylate kinase (dUTP) (ADK11)
   AMP + dUTP <-> ADP + dUDP  (cytosol)
   Genes: 1221269.3.1882_17.peg

22. Nucleoside-Diphosphate Kinase (ATP:dUDP) (NDPK6), EC 2.7.4.6
   ATP + dUDP <-> ADP + dUTP  (cytosol)
   Genes: B765_RS0107495

23. Deoxyguanylate Kinase (dGMP:ATP) (DGK1), EC 2.7.4.12, 2.7.4.13, 2.7.4.8
   ATP + dGMP <-> ADP + dGDP  (cytosol)
   Genes: B765_RS0114190

24. adenylate kinase (dGTP) (ADK9)
   AMP + dGTP <-> ADP + dGDP  (cytosol)
   Genes: 1221269.3.1882_17.peg

25. Nucleoside-Diphosphate Kinase (ATP:dGDP) (NDPK5), EC 2.7.4.6
   ATP + dGDP <-> ADP + dGTP  (cytosol)
   Genes: B765_RS0107495

26. Deoxyuridine Phosphorylase (DURIPP), EC 2.4.2.1, 2.4.2.2, 2.4.2.3, 2.4.2.4
   Deoxyuridine + phosphate <-> 2-Deoxy-D-ribose 1-phosphate + uracil  (cytosol)
   Genes: B765_RS0115675

27. hypoxanthine dehydrogenase (HXAND), EC 1.17.1.4
   H2O + Hypoxanthine + NAD+ -> H+ + NADH + Xanthine  (cytosol)
   Genes: B765_RS0117820 or B765_RS0117825 or B765_RS0117825

28. Purine-Nucleoside Phosphorylase (Xanthosine) (PUNP7), EC 2.4.2.-, 2.4.2.1
   phosphate + xanthosine <-> alpha-D-Ribose 1-phosphate + Xanthine  (cytosol)
   Genes: B765_RS0115675

29. Purine-Nucleoside Phosphorylase (Adenosine) (PUNP1), EC 2.4.2.1
   Adenosine + phosphate <-> Adenine + alpha-D-Ribose 1-phosphate  (cytosol)
   Genes: B765_RS0115675

30. IMP Dehydrogenase (IMPD), EC 1.1.1.205
   H2O + IMP + NAD+ -> H+ + NADH + Xanthosine 5-phosphate  (cytosol)
   Genes: 1221269.3.2083_21.peg

31. GMP Synthase (GMPS2), EC 6.3.5.2
   ATP + L-glutamine + H2O + Xanthosine 5-phosphate -> AMP + L-glutamate + GMP + 2 H+ + Diphosphate  (cytosol)
   Genes: 1221269.3.1026_17.peg or 1221269.3.1985_17.peg

32. Guanylate Kinase (GMP:ATP) (GK1), EC 2.7.4.8
   ATP + GMP <-> ADP + GDP  (cytosol)
   Genes: B765_RS0114190

33. guanylate kinase (GMPdATP) (GK2), EC 2.7.4.8
   dATP + GMP <-> dADP + GDP  (cytosol)
   Genes: B765_RS0114190

34. adenylate kinase (dATP) (ADK7)
   AMP + dATP <-> ADP + dADP  (cytosol)
   Genes: 1221269.3.1882_17.peg

35. Nucleoside-Diphosphate Kinase (ATP:dADP) (NDPK8), EC 2.7.4.6
   ATP + dADP <-> ADP + dATP  (cytosol)
   Genes: B765_RS0107495

36. ATP:AMP Phosphotransferase Ec:2.7.4.11 (r0345)
   ATP + dAMP(2-) <-> ADP + dADP  (cytosol)
   Genes: B765_RS0109565

37. 5-Nucleotidase (GMP) (NTD9), EC 3.1.3.5
   GMP + H2O -> Guanosine + phosphate  (cytosol)
   Genes: B765_RS0101365

38. 5-Nucleotidase (XMP) (NTD10), EC 3.1.3.5
   H2O + Xanthosine 5-phosphate -> phosphate + xanthosine  (cytosol)
   Genes: B765_RS0101365

39. Nucleoside-Diphosphate Kinase (ATP:GDP) (NDPK1), EC 2.7.4.6
   ATP + GDP <-> ADP + GTP  (cytosol)
   Genes: B765_RS0107495

40. 5-Nucleotidase (dAMP) (NTD6), EC 3.1.3.5, 3.1.3.89
   dAMP(2-) + H2O -> 2-deoxyadenosine + phosphate  (cytosol)
   Genes: B765_RS0101365

41. Deoxyadenosine Deaminase (DADA), EC 3.5.4.4
   2-deoxyadenosine + H2O + H+ -> Deoxyinosine + Ammonium  (cytosol)
   Genes: B765_RS0117530 or B765_RS0100435

42. 5-Nucleotidase (AMP) (NTD7), EC 3.1.3.5
   AMP + H2O -> Adenosine + phosphate  (cytosol)
   Genes: B765_RS0101365

43. 5-Nucleotidase (dGMP) (NTD8), EC 3.1.3.5, 3.1.3.89
   dGMP + H2O -> Deoxyguanosine + phosphate  (cytosol)
   Genes: B765_RS0101365

44. guanosine-3,5-bis(diphosphate) 3-diphosphatase (PPGPPDP), EC 3.1.7.2
   H2O + Guanosine 3,5-bis(diphosphate) -> GDP + Diphosphate  (cytosol)
   Genes: B765_RS0114180 or B765_RS0105765

45. Ribonucleoside-Diphosphate Reductase (ADP) (RNDR1), EC 1.17.4.1
   ADP + Reduced thioredoxin -> dADP + H2O + Oxidized thioredoxin  (cytosol)
   Genes: B765_RS0113040 or B765_RS0113050

46. Ribonucleoside-Diphosphate Reductase (GDP) (RNDR2), EC 1.17.4.1
   GDP + Reduced thioredoxin -> dGDP + H2O + Oxidized thioredoxin  (cytosol)
   Genes: B765_RS0113040 or B765_RS0113050

47. Ribonucleoside-Diphosphate Reductase (UDP) (RNDR4), EC 1.17.4.1
   Reduced thioredoxin + UDP -> dUDP + H2O + Oxidized thioredoxin  (cytosol)
   Genes: B765_RS0113040 or B765_RS0113050

48. Sulfate Adenylyltransferase (SADT), EC 2.7.7.4
   ATP + H+ + sulfate -> 5-adenylyl sulfate(2-) + Diphosphate  (cytosol)
   Genes: 1221269.3.1904_9.peg or 1221269.3.1905_10.peg

49. Adenylyl-Sulfate Kinase (ADSK), EC 2.7.1.25
   5-adenylyl sulfate(2-) + ATP -> ADP + H+ + Phosphoadenosine phosphosulfate  (cytosol)
   Genes: 1221269.3.1904_9.peg

50. Thymidylate Synthase (TMDS), EC 2.1.1.45
   dUMP + 5,10-Methylenetetrahydrofolate -> 7,8-Dihydrofolate + dTMP  (cytosol)
   Genes: 1221269.3.1510_20.peg

51. DTMP Kinase (DTMPK), EC 2.7.4.12, 2.7.4.13, 2.7.4.9
   ATP + dTMP -> ADP + dTDP  (cytosol)
   Genes: B765_RS0103185 or B765_RS0104435

52. adenylate kinase (dTTP) (ADK10)
   AMP + dTTP <-> ADP + dTDP  (cytosol)
   Genes: 1221269.3.1882_17.peg

53. Nucleoside-Diphosphate Kinase (ATP:dTDP) (NDPK4), EC 2.7.4.6
   ATP + dTDP <-> ADP + dTTP  (cytosol)
   Genes: B765_RS0107495

54. UMP Kinase (UMPK), EC 2.7.4.14, 2.7.4.22, 2.7.4.4
   ATP + UMP <-> ADP + UDP  (cytosol)

55. ITPcytidine 5-phosphotransferase (CYTDK3), EC 2.7.4.14
   Cytidine + ITP(3-) -> CMP + H+ + IDP(3-)  (cytosol)
   Genes: B765_RS0102260

56. Nucleoside-Diphosphate Kinase (ATP:IDP) (NDPK9), EC 2.7.4.6
   ATP + IDP(3-) <-> ADP + ITP(3-)  (cytosol)
   Genes: B765_RS0107495